Biosynthesis of amino acids - Pseudogemmobacter blasticus
KEGG pathway rbl01230
Organism: Pseudogemmobacter blasticus (Prokaryotes > Bacteria > Alphaproteobacteria > Pseudogemmobacter)
Derived from the reference map by orthology, which does not show that the pathway is active here.
Class: Pathway map

[Valine/isoleucine biosynthesis, pyruvate => valine / 2-oxobutanoate => isoleucine (module M00019, complete in this genome)]
(1) Pyruvate => (S)-2-Acetolactate. (S)-2-Acetolactate + CO2 <=> 2 Pyruvate (R00226, EC 2.2.1.6). Catalysed by acetolactate synthase I/II/III large subunit: B6K69_00290, B6K69_07065; acetolactate synthase I/III small subunit: B6K69_00285.
(2) (S)-2-Acetolactate <=> 3-Hydroxy-3-methyl-2-oxobutanoic acid (R05071, EC 1.1.1.86). Catalysed by ketol-acid reductoisomerase: B6K69_16780.
(3) 3-Hydroxy-3-methyl-2-oxobutanoic acid => (R)-2,3-Dihydroxy-3-methylbutanoate. (R)-2,3-Dihydroxy-3-methylbutanoate + NADP+ <=> 3-Hydroxy-3-methyl-2-oxobutanoic acid + NADPH + H+ (R04440, EC 1.1.1.86). Catalysed by ketol-acid reductoisomerase: B6K69_16780.
- Alternative to steps 2-3: (S)-2-Acetolactate => (R)-2,3-Dihydroxy-3-methylbutanoate. (R)-2,3-Dihydroxy-3-methylbutanoate + NADP+ <=> (S)-2-Acetolactate + NADPH + H+ (R04439, EC 1.1.1.86). Catalysed by ketol-acid reductoisomerase: B6K69_16780.
(4) (R)-2,3-Dihydroxy-3-methylbutanoate => 3-Methyl-2-oxobutanoic acid. (R)-2,3-Dihydroxy-3-methylbutanoate <=> 3-Methyl-2-oxobutanoic acid + H2O (R04441, EC 4.2.1.9). Catalysed by dihydroxy-acid dehydratase: B6K69_08660.
(5) 3-Methyl-2-oxobutanoic acid <=> L-Valine. L-Valine + 2-Oxoglutarate <=> 3-Methyl-2-oxobutanoic acid + L-Glutamate (R01214, EC 2.6.1.42). Catalysed by branched-chain amino acid aminotransferase: B6K69_11880.
(6) New starting compound: 2-Oxobutanoate => (S)-2-Aceto-2-hydroxybutanoate. Pyruvate + 2-Oxobutanoate <=> (S)-2-Aceto-2-hydroxybutanoate + CO2 (R08648, EC 2.2.1.6). Catalysed by acetolactate synthase I/II/III large subunit: B6K69_00290, B6K69_07065; acetolactate synthase I/III small subunit: B6K69_00285.
(7) (S)-2-Aceto-2-hydroxybutanoate <=> (R)-3-Hydroxy-3-methyl-2-oxopentanoate (R05069, EC 1.1.1.86). Catalysed by ketol-acid reductoisomerase: B6K69_16780.
(8) (R)-3-Hydroxy-3-methyl-2-oxopentanoate => (R)-2,3-Dihydroxy-3-methylpentanoate. (R)-2,3-Dihydroxy-3-methylpentanoate + NADP+ <=> (R)-3-Hydroxy-3-methyl-2-oxopentanoate + NADPH + H+ (R05068, EC 1.1.1.86). Catalysed by ketol-acid reductoisomerase: B6K69_16780.
(9) (R)-2,3-Dihydroxy-3-methylpentanoate => (S)-3-Methyl-2-oxopentanoic acid. (R)-2,3-Dihydroxy-3-methylpentanoate <=> (S)-3-Methyl-2-oxopentanoic acid + H2O (R05070, EC 4.2.1.9). Catalysed by dihydroxy-acid dehydratase: B6K69_08660.
(10) (S)-3-Methyl-2-oxopentanoic acid <=> L-Isoleucine. L-Isoleucine + 2-Oxoglutarate <=> (S)-3-Methyl-2-oxopentanoic acid + L-Glutamate (R02199, EC 2.6.1.42). Catalysed by branched-chain amino acid aminotransferase: B6K69_11880.

[Lysine biosynthesis, succinyl-DAP pathway, aspartate => lysine (module M00016, complete in this genome)]
(1) L-Aspartate => 4-Phospho-L-aspartate. ATP + L-Aspartate <=> ADP + 4-Phospho-L-aspartate (R00480, EC 2.7.2.4). Catalysed by aspartate kinase: B6K69_15355.
(2) 4-Phospho-L-aspartate => L-Aspartate 4-semialdehyde. L-Aspartate 4-semialdehyde + Orthophosphate + NADP+ <=> 4-Phospho-L-aspartate + NADPH + H+ (R02291, EC 1.2.1.11). Catalysed by aspartate-semialdehyde dehydrogenase: B6K69_09035.
(3) L-Aspartate 4-semialdehyde => (2S,4S)-4-Hydroxy-2,3,4,5-tetrahydrodipicolinate. L-Aspartate 4-semialdehyde + Pyruvate <=> (2S,4S)-4-Hydroxy-2,3,4,5-tetrahydrodipicolinate + H2O (R10147, EC 4.3.3.7). Catalysed by 4-hydroxy-tetrahydrodipicolinate synthase: B6K69_08330.
(4) (2S,4S)-4-Hydroxy-2,3,4,5-tetrahydrodipicolinate => 2,3,4,5-Tetrahydrodipicolinate. 2,3,4,5-Tetrahydrodipicolinate + NAD+ + H2O <=> (2S,4S)-4-Hydroxy-2,3,4,5-tetrahydrodipicolinate + NADH + H+ (R04198, EC 1.17.1.8). Catalysed by 4-hydroxy-tetrahydrodipicolinate reductase: B6K69_08930. Alternatively: 2,3,4,5-Tetrahydrodipicolinate + NADP+ + H2O <=> (2S,4S)-4-Hydroxy-2,3,4,5-tetrahydrodipicolinate + NADPH + H+ (R04199, EC 1.17.1.8). Catalysed by 4-hydroxy-tetrahydrodipicolinate reductase: B6K69_08930.
(5) 2,3,4,5-Tetrahydrodipicolinate => N-Succinyl-2-L-amino-6-oxoheptanedioate. Succinyl-CoA + 2,3,4,5-Tetrahydrodipicolinate + H2O <=> CoA + N-Succinyl-2-L-amino-6-oxoheptanedioate (R04365, EC 2.3.1.117). Catalysed by 2,3,4,5-tetrahydropyridine-2,6-dicarboxylate N-succinyltransferase: B6K69_11270.
(6) N-Succinyl-2-L-amino-6-oxoheptanedioate => N-Succinyl-LL-2,6-diaminoheptanedioate. N-Succinyl-LL-2,6-diaminoheptanedioate + 2-Oxoglutarate <=> N-Succinyl-2-L-amino-6-oxoheptanedioate + L-Glutamate (R04475, EC 2.6.1.17). Catalysed by acetylornithine/N-succinyldiaminopimelate aminotransferase: B6K69_06075.
(7) N-Succinyl-LL-2,6-diaminoheptanedioate => LL-2,6-Diaminoheptanedioate. N-Succinyl-LL-2,6-diaminoheptanedioate + H2O <=> Succinate + LL-2,6-Diaminoheptanedioate (R02734, EC 3.5.1.18). Catalysed by succinyl-diaminopimelate desuccinylase: B6K69_11280.
(8) LL-2,6-Diaminoheptanedioate <=> meso-2,6-Diaminoheptanedioate (R02735, EC 5.1.1.7). Catalysed by diaminopimelate epimerase: B6K69_09200.
(9) meso-2,6-Diaminoheptanedioate => L-Lysine. meso-2,6-Diaminoheptanedioate <=> L-Lysine + CO2 (R00451, EC 4.1.1.20). Catalysed by diaminopimelate decarboxylase: B6K69_09685, B6K69_11170.

[Shikimate pathway, phosphoenolpyruvate + erythrose-4P => chorismate (module M00022, complete in this genome)]
(1) Phosphoenolpyruvate + D-Erythrose 4-phosphate => 2-Dehydro-3-deoxy-D-arabino-heptonate 7-phosphate. Phosphoenolpyruvate + D-Erythrose 4-phosphate + H2O <=> 2-Dehydro-3-deoxy-D-arabino-heptonate 7-phosphate + Orthophosphate (R01826, EC 2.5.1.54). Catalysed by 3-deoxy-7-phosphoheptulonate synthase: B6K69_00710.
(2) 2-Dehydro-3-deoxy-D-arabino-heptonate 7-phosphate => 3-Dehydroquinate. 2-Dehydro-3-deoxy-D-arabino-heptonate 7-phosphate <=> 3-Dehydroquinate + Orthophosphate (R03083, EC 4.2.3.4). Catalysed by 3-dehydroquinate synthase: B6K69_01405.
(3) 3-Dehydroquinate => 3-Dehydroshikimate. 3-Dehydroquinate <=> 3-Dehydroshikimate + H2O (R03084, EC 4.2.1.10). Catalysed by 3-dehydroquinate dehydratase II: B6K69_05645.
(4) 3-Dehydroshikimate => Shikimate. Shikimate + NADP+ <=> 3-Dehydroshikimate + NADPH + H+ (R02413, EC 1.1.1.25). Catalysed by shikimate dehydrogenase: B6K69_10920.
(5) Shikimate => Shikimate 3-phosphate. ATP + Shikimate <=> ADP + Shikimate 3-phosphate (R02412, EC 2.7.1.71). Catalysed by shikimate kinase: B6K69_01400.
(6) Shikimate 3-phosphate => 5-O-(1-Carboxyvinyl)-3-phosphoshikimate. Phosphoenolpyruvate + Shikimate 3-phosphate <=> Orthophosphate + 5-O-(1-Carboxyvinyl)-3-phosphoshikimate (R03460, EC 2.5.1.19). Catalysed by 3-phosphoshikimate 1-carboxyvinyltransferase: B6K69_06545.
(7) 5-O-(1-Carboxyvinyl)-3-phosphoshikimate => Chorismate. 5-O-(1-Carboxyvinyl)-3-phosphoshikimate <=> Chorismate + Orthophosphate (R01714, EC 4.2.3.5). Catalysed by chorismate synthase: B6K69_09855.

[Tryptophan biosynthesis, chorismate => tryptophan (module M00023, complete in this genome)]
(1) Chorismate => Anthranilate. Chorismate + Ammonia <=> Anthranilate + Pyruvate + H2O (R00985, EC 4.1.3.27). Catalysed by anthranilate synthase component I: B6K69_04700; anthranilate synthase component II: B6K69_03775. Alternatively: Chorismate + L-Glutamine <=> Anthranilate + Pyruvate + L-Glutamate (R00986, EC 4.1.3.27). Catalysed by anthranilate synthase component I: B6K69_04700; anthranilate synthase component II: B6K69_03775.
(2) Anthranilate => N-(5-Phospho-D-ribosyl)anthranilate. N-(5-Phospho-D-ribosyl)anthranilate + Diphosphate <=> Anthranilate + 5-Phospho-alpha-D-ribose 1-diphosphate (R01073, EC 2.4.2.18). Catalysed by anthranilate phosphoribosyltransferase: B6K69_03780.
(3) N-(5-Phospho-D-ribosyl)anthranilate <=> 1-(2-Carboxyphenylamino)-1-deoxy-D-ribulose 5-phosphate (R03509, EC 5.3.1.24). Catalysed by phosphoribosylanthranilate isomerase: B6K69_06540.
(4) 1-(2-Carboxyphenylamino)-1-deoxy-D-ribulose 5-phosphate => Indoleglycerol phosphate. 1-(2-Carboxyphenylamino)-1-deoxy-D-ribulose 5-phosphate <=> Indoleglycerol phosphate + CO2 + H2O (R03508, EC 4.1.1.48). Catalysed by indole-3-glycerol phosphate synthase: B6K69_03790.
(5) Indoleglycerol phosphate => L-Tryptophan. L-Serine + Indoleglycerol phosphate <=> L-Tryptophan + D-Glyceraldehyde 3-phosphate + H2O (R02722, EC 4.2.1.20). Catalysed by tryptophan synthase alpha chain: B6K69_13365; tryptophan synthase beta chain: B6K69_06510.

[Ornithine biosynthesis, glutamate => ornithine (module M00028, complete in this genome)]
(1) L-Glutamate => N-Acetyl-L-glutamate. Acetyl-CoA + L-Glutamate <=> CoA + N-Acetyl-L-glutamate (R00259, EC 2.3.1.1). Catalysed by glutamate N-acetyltransferase / amino-acid N-acetyltransferase: B6K69_10645.
(2) N-Acetyl-L-glutamate => N-Acetyl-L-glutamate 5-phosphate. ATP + N-Acetyl-L-glutamate <=> ADP + N-Acetyl-L-glutamate 5-phosphate (R02649, EC 2.7.2.8). Catalysed by acetylglutamate kinase: B6K69_08105.
(3) N-Acetyl-L-glutamate 5-phosphate => N-Acetyl-L-glutamate 5-semialdehyde. N-Acetyl-L-glutamate 5-semialdehyde + Orthophosphate + NADP+ <=> N-Acetyl-L-glutamate 5-phosphate + NADPH + H+ (R03443, EC 1.2.1.38). Catalysed by N-acetyl-gamma-glutamyl-phosphate reductase: B6K69_01220.
(4) N-Acetyl-L-glutamate 5-semialdehyde => N-Acetylornithine. N-Acetylornithine + 2-Oxoglutarate <=> N-Acetyl-L-glutamate 5-semialdehyde + L-Glutamate (R02283, EC 2.6.1.11). Catalysed by acetylornithine/N-succinyldiaminopimelate aminotransferase: B6K69_06075.
(5) N-Acetylornithine => L-Ornithine. N-Acetylornithine + H2O <=> Acetate + L-Ornithine (R00669, EC 3.5.1.16). Catalysed by acetylornithine deacetylase: B6K69_04490, B6K69_13165. Alternatively: N-Acetylornithine + L-Glutamate <=> L-Ornithine + N-Acetyl-L-glutamate (R02282, EC 2.3.1.35). Catalysed by glutamate N-acetyltransferase / amino-acid N-acetyltransferase: B6K69_10645.

[Glycolysis, core module involving three-carbon compounds (module M00002, complete in this genome)]
(1) Glycerone phosphate <=> D-Glyceraldehyde 3-phosphate. D-Glyceraldehyde 3-phosphate <=> Glycerone phosphate (R01015, EC 5.3.1.1). Catalysed by triosephosphate isomerase (TIM): B6K69_03225.
(2) D-Glyceraldehyde 3-phosphate <=> 3-Phospho-D-glyceroyl phosphate. D-Glyceraldehyde 3-phosphate + Orthophosphate + NAD+ <=> 3-Phospho-D-glyceroyl phosphate + NADH + H+ (R01061, EC 1.2.1.12). Catalysed by glyceraldehyde 3-phosphate dehydrogenase (phosphorylating): B6K69_02310, B6K69_09505, B6K69_13215.
(3) 3-Phospho-D-glyceroyl phosphate <=> 3-Phospho-D-glycerate. ATP + 3-Phospho-D-glycerate <=> ADP + 3-Phospho-D-glyceroyl phosphate (R01512, EC 2.7.2.3). Catalysed by phosphoglycerate kinase: B6K69_01110.
(4) 3-Phospho-D-glycerate <=> 2-Phospho-D-glycerate. 2-Phospho-D-glycerate <=> 3-Phospho-D-glycerate (R01518, EC 5.4.2.12). Catalysed by 2,3-bisphosphoglycerate-independent phosphoglycerate mutase: B6K69_09075.
(5) 2-Phospho-D-glycerate <=> Phosphoenolpyruvate. 2-Phospho-D-glycerate <=> Phosphoenolpyruvate + H2O (R00658, EC 4.2.1.11). Catalysed by enolase 1/2/3: B6K69_02285.
(6) Phosphoenolpyruvate => Pyruvate. ATP + Pyruvate <=> ADP + Phosphoenolpyruvate (R00200, EC 2.7.1.40). Catalysed by pyruvate kinase: B6K69_09790, B6K69_17120.

[Pentose phosphate pathway, non-oxidative phase, fructose-6P => ribose-5P (module M00007, complete in this genome)]
(1) D-Fructose 6-phosphate + D-Glyceraldehyde 3-phosphate <=> D-Erythrose 4-phosphate + D-Xylulose 5-phosphate (R01067, EC 2.2.1.1). Catalysed by transketolase: B6K69_01150, B6K69_09510.
(2) D-Erythrose 4-phosphate + D-Fructose 6-phosphate <=> Sedoheptulose 7-phosphate + D-Glyceraldehyde 3-phosphate. Sedoheptulose 7-phosphate + D-Glyceraldehyde 3-phosphate <=> D-Erythrose 4-phosphate + D-Fructose 6-phosphate (R08575, EC 2.2.1.2). Catalysed by transaldolase: B6K69_06420.
(3) Sedoheptulose 7-phosphate + D-Glyceraldehyde 3-phosphate <=> D-Ribose 5-phosphate + D-Xylulose 5-phosphate (R01641, EC 2.2.1.1). Catalysed by transketolase: B6K69_01150, B6K69_09510.
(4) D-Xylulose 5-phosphate <=> D-Ribulose 5-phosphate. D-Ribulose 5-phosphate <=> D-Xylulose 5-phosphate (R01529, EC 5.1.3.1). Catalysed by ribulose-phosphate 3-epimerase: B6K69_09490.
(5) D-Ribulose 5-phosphate <=> D-Ribose 5-phosphate. D-Ribose 5-phosphate <=> D-Ribulose 5-phosphate (R01056, EC 5.3.1.6). Catalysed by ribose 5-phosphate isomerase A: B6K69_16440; ribose 5-phosphate isomerase B: B6K69_07285.

[Serine biosynthesis, glycerate-3P => serine (module M00020, complete in this genome)]
(1) 3-Phospho-D-glycerate <=> 3-Phosphonooxypyruvate. 3-Phospho-D-glycerate + NAD+ <=> 3-Phosphonooxypyruvate + NADH + H+ (R01513, EC 1.1.1.95). Catalysed by D-3-phosphoglycerate dehydrogenase / 2-oxoglutarate reductase: B6K69_12400.
(2) 3-Phosphonooxypyruvate <=> O-Phospho-L-serine. O-Phospho-L-serine + 2-Oxoglutarate <=> 3-Phosphonooxypyruvate + L-Glutamate (R04173, EC 2.6.1.52). Catalysed by phosphoserine aminotransferase: B6K69_12405.
(3) O-Phospho-L-serine => L-Serine. O-Phospho-L-serine + H2O <=> L-Serine + Orthophosphate (R00582, EC 3.1.3.3). Catalysed by phosphoserine phosphatase: B6K69_12410.

[Citrate cycle, first carbon oxidation, oxaloacetate => 2-oxoglutarate (module M00010, complete in this genome)]
(1) Oxaloacetate + Acetyl-CoA => Citrate. Citrate + CoA <=> Acetyl-CoA + H2O + Oxaloacetate (R00351, EC 2.3.3.1). Catalysed by citrate synthase: B6K69_03820.
(2) Citrate => Isocitrate. Citrate <=> cis-Aconitate + H2O (R01325, EC 4.2.1.3). Catalysed by aconitate hydratase: B6K69_00940. Then: Isocitrate <=> cis-Aconitate + H2O (R01900, EC 4.2.1.3). Catalysed by aconitate hydratase: B6K69_00940. Alternatively: Citrate <=> Isocitrate (R01324, EC 4.2.1.3). Catalysed by aconitate hydratase: B6K69_00940.
(3) Isocitrate => 2-Oxoglutarate. Isocitrate + NADP+ <=> Oxalosuccinate + NADPH + H+ (R01899, EC 1.1.1.42). Catalysed by isocitrate dehydrogenase: B6K69_02625. Then: Oxalosuccinate <=> 2-Oxoglutarate + CO2 (R00268, EC 1.1.1.42). Catalysed by isocitrate dehydrogenase: B6K69_02625. Alternatively: Isocitrate + NADP+ <=> 2-Oxoglutarate + CO2 + NADPH + H+ (R00267, EC 1.1.1.42). Catalysed by isocitrate dehydrogenase: B6K69_02625.

[Proline biosynthesis, glutamate => proline (module M00015, complete in this genome)]
(1) L-Glutamate => L-Glutamyl 5-phosphate. ATP + L-Glutamate <=> ADP + L-Glutamyl 5-phosphate (R00239, EC 2.7.2.11). Catalysed by glutamate 5-kinase: B6K69_04530.
(2) L-Glutamyl 5-phosphate => L-Glutamate 5-semialdehyde. L-Glutamate 5-semialdehyde + Orthophosphate + NADP+ <=> L-Glutamyl 5-phosphate + NADPH + H+ (R03313, EC 1.2.1.41). Catalysed by glutamate-5-semialdehyde dehydrogenase: B6K69_04525.
(3) L-Glutamate 5-semialdehyde => (S)-1-Pyrroline-5-carboxylate. L-Glutamate 5-semialdehyde <=> (S)-1-Pyrroline-5-carboxylate + H2O (R03314). Non-enzymatic.
(4) (S)-1-Pyrroline-5-carboxylate => L-Proline. L-Proline + NADP+ <=> (S)-1-Pyrroline-5-carboxylate + NADPH + H+ (R01251, EC 1.5.1.2). Catalysed by pyrroline-5-carboxylate reductase: B6K69_06725.

[Arginine biosynthesis, ornithine => arginine (module M00844, complete in this genome)]
(1) Carbamoyl phosphate + L-Ornithine => L-Citrulline. Carbamoyl phosphate + L-Ornithine <=> Orthophosphate + L-Citrulline (R01398, EC 2.1.3.3). Catalysed by ornithine carbamoyltransferase: B6K69_06080.
(2) L-Citrulline + L-Aspartate => N-(L-Arginino)succinate. ATP + L-Citrulline + L-Aspartate <=> AMP + Diphosphate + N-(L-Arginino)succinate (R01954, EC 6.3.4.5). Catalysed by argininosuccinate synthase: B6K69_10830.
(3) N-(L-Arginino)succinate => L-Arginine + Fumarate. N-(L-Arginino)succinate <=> Fumarate + L-Arginine (R01086, EC 4.3.2.1). Catalysed by argininosuccinate lyase: B6K69_09700.

[Cysteine biosynthesis, serine => cysteine (module M00021, complete in this genome)]
(1) L-Serine => O-Acetyl-L-serine. L-Serine + Acetyl-CoA <=> O-Acetyl-L-serine + CoA (R00586, EC 2.3.1.30). Catalysed by serine O-acetyltransferase: B6K69_01065, B6K69_13430.
(2) O-Acetyl-L-serine + Hydrogen sulfide => L-Cysteine. O-Acetyl-L-serine + Hydrogen sulfide <=> L-Cysteine + Acetate (R00897, EC 2.5.1.47). Catalysed by cysteine synthase: B6K69_15300, B6K69_16985.

[Histidine biosynthesis, PRPP => histidine (module M00026, partly present)]
(1) 5-Phospho-alpha-D-ribose 1-diphosphate => 1-(5-Phospho-D-ribosyl)-ATP. 1-(5-Phospho-D-ribosyl)-ATP + Diphosphate <=> ATP + 5-Phospho-alpha-D-ribose 1-diphosphate (R01071, EC 2.4.2.17). Catalysed by ATP phosphoribosyltransferase: B6K69_07295; ATP phosphoribosyltransferase regulatory subunit: B6K69_07300.
(2) 1-(5-Phospho-D-ribosyl)-ATP => Phosphoribosyl-AMP. 1-(5-Phospho-D-ribosyl)-ATP + H2O <=> Phosphoribosyl-AMP + Diphosphate (R04035, EC 3.6.1.31). Catalysed by phosphoribosyl-ATP pyrophosphohydrolase: B6K69_15525.
(3) Phosphoribosyl-AMP => 5-(5-Phospho-D-ribosylaminoformimino)-1-(5-phosphoribosyl)-imidazole-4-carboxamide. Phosphoribosyl-AMP + H2O <=> 5-(5-Phospho-D-ribosylaminoformimino)-1-(5-phosphoribosyl)-imidazole-4-carboxamide (R04037, EC 3.5.4.19). Catalysed by phosphoribosyl-AMP cyclohydrolase: B6K69_03055.
(4) 5-(5-Phospho-D-ribosylaminoformimino)-1-(5-phosphoribosyl)-imidazole-4-carboxamide <=> N-(5'-Phospho-D-1'-ribulosylformimino)-5-amino-1-(5''-phospho-D-ribosyl)-4-imidazolecarboxamide (R04640, EC 5.3.1.16). Catalysed by phosphoribosylformimino-5-aminoimidazole carboxamide ribotide isomerase: B6K69_15535.
(5) N-(5'-Phospho-D-1'-ribulosylformimino)-5-amino-1-(5''-phospho-D-ribosyl)-4-imidazolecarboxamide => D-erythro-1-(Imidazol-4-yl)glycerol 3-phosphate. N-(5'-Phospho-D-1'-ribulosylformimino)-5-amino-1-(5''-phospho-D-ribosyl)-4-imidazolecarboxamide + L-Glutamine <=> D-erythro-1-(Imidazol-4-yl)glycerol 3-phosphate + 1-(5'-Phosphoribosyl)-5-amino-4-imidazolecarboxamide + L-Glutamate (R04558, EC 4.3.2.10). Catalysed by imidazole glycerol-phosphate synthase subunit HisF: B6K69_15530; imidazole glycerol-phosphate synthase subunit HisH: B6K69_15560.
(6) D-erythro-1-(Imidazol-4-yl)glycerol 3-phosphate => 3-(Imidazol-4-yl)-2-oxopropyl phosphate. D-erythro-1-(Imidazol-4-yl)glycerol 3-phosphate <=> 3-(Imidazol-4-yl)-2-oxopropyl phosphate + H2O (R03457, EC 4.2.1.19). Catalysed by imidazoleglycerol-phosphate dehydratase: B6K69_15565.
(7) 3-(Imidazol-4-yl)-2-oxopropyl phosphate => L-Histidinol phosphate. L-Histidinol phosphate + 2-Oxoglutarate <=> 3-(Imidazol-4-yl)-2-oxopropyl phosphate + L-Glutamate (R03243, EC 2.6.1.9). Catalysed by histidinol-phosphate aminotransferase: B6K69_03865, B6K69_14145.
(8) L-Histidinol phosphate => L-Histidinol. Reaction R03013. No gene is listed for this step.
(9) L-Histidinol => L-Histidinal. L-Histidinol + NAD+ <=> L-Histidinal + NADH + H+ (R03012, EC 1.1.1.23). Catalysed by histidinol dehydrogenase: B6K69_14960.
(10) L-Histidinal => L-Histidine. L-Histidinal + H2O + NAD+ <=> L-Histidine + NADH + H+ (R01163, EC 1.1.1.23). Catalysed by histidinol dehydrogenase: B6K69_14960.

[Methionine biosynthesis, aspartate => homoserine => methionine (module M00017, partly present)]
(1) L-Aspartate => 4-Phospho-L-aspartate. Reaction R00480 (B6K69_15355), as in step 1 of module M00016.
(2) 4-Phospho-L-aspartate => L-Aspartate 4-semialdehyde. Reaction R02291 (B6K69_09035), as in step 2 of module M00016.
(3) L-Aspartate 4-semialdehyde => L-Homoserine. L-Homoserine + NAD+ <=> L-Aspartate 4-semialdehyde + NADH + H+ (R01773, EC 1.1.1.3). Catalysed by homoserine dehydrogenase: B6K69_15160. Alternatively: L-Homoserine + NADP+ <=> L-Aspartate 4-semialdehyde + NADPH + H+ (R01775, EC 1.1.1.3). Catalysed by homoserine dehydrogenase: B6K69_15160.
(4) L-Homoserine => O-Succinyl-L-homoserine. Succinyl-CoA + L-Homoserine <=> CoA + O-Succinyl-L-homoserine (R01777, EC 2.3.1.46). Catalysed by homoserine O-succinyltransferase/O-acetyltransferase: B6K69_01510.
(5) O-Succinyl-L-homoserine => L-Cystathionine. Reaction R03260. No gene is listed for this step.
(6) From the product of step 3: L-Homoserine => O-Phospho-L-homoserine. Reaction R01771. No gene is listed for this step.
(7) O-Phospho-L-homoserine => L-Cystathionine. Reaction R13363. No gene is listed for this step.
(8) L-Cystathionine => L-Homocysteine. L-Cystathionine + H2O <=> L-Homocysteine + Ammonia + Pyruvate (R01286, EC 4.4.1.13). Catalysed by cysteine-S-conjugate beta-lyase: B6K69_12595.
(9) L-Homocysteine => L-Methionine. 5-Methyltetrahydrofolate + L-Homocysteine <=> Tetrahydrofolate + L-Methionine (R00946, EC 2.1.1.13). Catalysed by 5-methyltetrahydrofolate--homocysteine methyltransferase: B6K69_01325, B6K69_16330.

[Phenylalanine biosynthesis, chorismate => phenylpyruvate => phenylalanine (module M00024, partly present)]
(1) Chorismate <=> Prephenate (R01715, EC 5.4.99.5). Catalysed by chorismate mutase: B6K69_13735.
(2) Prephenate => Phenylpyruvate. Prephenate <=> Phenylpyruvate + H2O + CO2 (R01373, EC 4.2.1.51). Catalysed by prephenate dehydratase: B6K69_08300.
(3) Phenylpyruvate => L-Phenylalanine. L-Phenylalanine + 2-Oxoglutarate <=> Phenylpyruvate + L-Glutamate (R00694, EC 2.6.1.1, 2.6.1.9). Catalysed by aspartate aminotransferase: B6K69_05315, B6K69_10535; aspartate aminotransferase: B6K69_08360; histidinol-phosphate aminotransferase: B6K69_03865, B6K69_14145.

[Isoleucine biosynthesis, pyruvate => 2-oxobutanoate (module M00535, partly present)]
(1) Pyruvate => (R)-2-Methylmalate. Reaction R07399. No gene is listed for this step.
(2) (R)-2-Methylmalate => 2-Methylmaleate. (R)-2-Methylmalate <=> 2-Methylmaleate + H2O (R03896, EC 4.2.1.35). Catalysed by 3-isopropylmalate/(R)-2-methylmalate dehydratase large subunit: B6K69_11535; 3-isopropylmalate/(R)-2-methylmalate dehydratase small subunit: B6K69_11545.
(3) 2-Methylmaleate => D-erythro-3-Methylmalate. 2-Methylmaleate + H2O <=> D-erythro-3-Methylmalate (R03898, EC 4.2.1.35). Catalysed by 3-isopropylmalate/(R)-2-methylmalate dehydratase large subunit: B6K69_11535; 3-isopropylmalate/(R)-2-methylmalate dehydratase small subunit: B6K69_11545.
(4) D-erythro-3-Methylmalate => 2-Oxobutanoate. 2-Oxobutanoate + CO2 + NADH + H+ <=> D-erythro-3-Methylmalate + NAD+ (R00994, EC 1.1.1.85). Catalysed by 3-isopropylmalate dehydrogenase: B6K69_11560.

[Formaldehyde assimilation, ribulose monophosphate pathway (module M00345, partly present)]
(1) D-Ribulose 5-phosphate + Formaldehyde <=> D-arabino-Hex-3-ulose 6-phosphate. Reaction R05338. No gene is listed for this step.
(2) D-arabino-Hex-3-ulose 6-phosphate <=> D-Fructose 6-phosphate. Reaction R05339. No gene is listed for this step.
(3) D-Fructose 6-phosphate <=> D-Fructose 1,6-bisphosphate. ATP + D-Fructose 6-phosphate <=> ADP + D-Fructose 1,6-bisphosphate (R00756, EC 2.7.1.11). Catalysed by 6-phosphofructokinase 2: B6K69_06395.
(4) D-Fructose 1,6-bisphosphate <=> D-Glyceraldehyde 3-phosphate. D-Fructose 1,6-bisphosphate <=> Glycerone phosphate + D-Glyceraldehyde 3-phosphate (R01068, EC 4.1.2.13). Catalysed by fructose-bisphosphate aldolase, class I: B6K69_01105; fructose-bisphosphate aldolase, class II: B6K69_09500.

[Further reactions]
- N-Acetyl-L-citrulline => L-Citrulline. N-Acetyl-L-citrulline + H2O <=> Acetate + L-Citrulline (R09107, EC 3.5.1.16). Catalysed by acetylornithine deacetylase: B6K69_04490, B6K69_13165.
- L-Threonine => 2-Oxobutanoate. L-Threonine <=> 2-Oxobutanoate + Ammonia (R00996, EC 4.3.1.19). Catalysed by threonine dehydratase: B6K69_10825, B6K69_14490.
- L-Methionine => S-Adenosyl-L-methionine. Orthophosphate + Diphosphate + S-Adenosyl-L-methionine <=> ATP + L-Methionine + H2O (R00177, EC 2.5.1.6). Catalysed by S-adenosylmethionine synthetase: B6K69_06020.
- L-Cystathionine => L-Cysteine. L-Cystathionine + H2O <=> L-Cysteine + Ammonia + 2-Oxobutanoate (R01001, EC 4.4.1.1). Catalysed by cystathionine gamma-lyase: B6K69_00160.
- L-Arginine => L-Ornithine + Urea. L-Arginine + H2O <=> L-Ornithine + Urea (R00551, EC 3.5.3.1). Catalysed by arginase: B6K69_11060.
- O-Phospho-L-homoserine => L-Threonine. O-Phospho-L-homoserine + H2O <=> L-Threonine + Orthophosphate (R01466, EC 4.2.3.1). Catalysed by threonine synthase: B6K69_05355.
- Prephenate => 3-(4-Hydroxyphenyl)pyruvate. Prephenate + NAD+ <=> 3-(4-Hydroxyphenyl)pyruvate + CO2 + NADH + H+ (R01728, EC 1.3.1.12). Catalysed by cyclohexadieny/prephenate dehydrogenase: B6K69_14150.
- 3-(4-Hydroxyphenyl)pyruvate => L-Tyrosine. L-Tyrosine + 2-Oxoglutarate <=> 3-(4-Hydroxyphenyl)pyruvate + L-Glutamate (R00734, EC 2.6.1.1, 2.6.1.9). Catalysed by aspartate aminotransferase: B6K69_05315, B6K69_10535; aspartate aminotransferase: B6K69_08360; histidinol-phosphate aminotransferase: B6K69_03865, B6K69_14145.
- L-Arogenate => L-Tyrosine. L-Arogenate + NAD+ <=> L-Tyrosine + CO2 + NADH + H+ (R00732, EC 1.3.1.43). Catalysed by cyclohexadieny/prephenate dehydrogenase: B6K69_14150.
- L-Arogenate => L-Phenylalanine. L-Arogenate <=> L-Phenylalanine + H2O + CO2 (R00691, EC 4.2.1.51). Catalysed by prephenate dehydratase: B6K69_08300.
- D-Ribose 5-phosphate => 5-Phospho-alpha-D-ribose 1-diphosphate. ATP + D-Ribose 5-phosphate <=> AMP + 5-Phospho-alpha-D-ribose 1-diphosphate (R01049, EC 2.7.6.1). Catalysed by ribose-phosphate pyrophosphokinase: B6K69_14575.
- N6-(L-1,3-Dicarboxypropyl)-L-lysine => L-Lysine. N6-(L-1,3-Dicarboxypropyl)-L-lysine + NAD+ + H2O <=> L-Lysine + 2-Oxoglutarate + NADH + H+ (R00715, EC 1.5.1.7). Catalysed by saccharopine dehydrogenase (NAD+, L-lysine forming): B6K69_08800.
- Pyruvate => Oxaloacetate. ATP + Pyruvate + HCO3- <=> ADP + Orthophosphate + Oxaloacetate (R00344, EC 6.4.1.1). Catalysed by pyruvate carboxylase: B6K69_15580.
- 3-Methyl-2-oxobutanoic acid => alpha-Isopropylmalate. alpha-Isopropylmalate + CoA <=> Acetyl-CoA + 3-Methyl-2-oxobutanoic acid + H2O (R01213, EC 2.3.3.13). Catalysed by 2-isopropylmalate synthase: B6K69_14200.
- alpha-Isopropylmalate => (2R,3S)-3-Isopropylmalate. (2R,3S)-3-Isopropylmalate <=> alpha-Isopropylmalate (R10170, EC 4.2.1.33). Catalysed by 3-isopropylmalate/(R)-2-methylmalate dehydratase large subunit: B6K69_11535; 3-isopropylmalate/(R)-2-methylmalate dehydratase small subunit: B6K69_11545.
- (2R,3S)-3-Isopropylmalate => 4-Methyl-2-oxopentanoate. (2R,3S)-3-Isopropylmalate + NAD+ <=> 4-Methyl-2-oxopentanoate + CO2 + NADH + H+ (R10052, EC 1.1.1.85). Catalysed by 3-isopropylmalate dehydrogenase: B6K69_11560.
- L-Aspartate <=> Oxaloacetate. L-Aspartate + 2-Oxoglutarate <=> Oxaloacetate + L-Glutamate (R00355, EC 2.6.1.1). Catalysed by aspartate aminotransferase: B6K69_05315, B6K69_10535; aspartate aminotransferase: B6K69_08360.
- L-Glutamate => L-Glutamine. ATP + L-Glutamate + Ammonia <=> ADP + Orthophosphate + L-Glutamine (R00253, EC 6.3.1.2). Catalysed by glutamine synthetase: B6K69_01705, B6K69_05480, B6K69_05490, B6K69_07005, B6K69_13340.
- L-Glutamine => L-Glutamate. 2 L-Glutamate + NADP+ <=> L-Glutamine + 2-Oxoglutarate + NADPH + H+ (R00114, EC 1.4.1.13). Catalysed by glutamate synthase (NADPH) large chain: B6K69_11845; glutamate synthase (NADPH) small chain: B6K69_11830.
- L-Threonine <=> Glycine. L-Threonine <=> Glycine + Acetaldehyde (R00751, EC 4.1.2.48). Catalysed by threonine aldolase: B6K69_14585.
- Glycine <=> L-Serine. 5,10-Methylenetetrahydrofolate + Glycine + H2O <=> Tetrahydrofolate + L-Serine (R00945, EC 2.1.2.1). Catalysed by glycine hydroxymethyltransferase: B6K69_07555, glyA (B6K69_14815).
- L-Serine => Pyruvate. L-Serine <=> Pyruvate + Ammonia (R00220, EC 4.3.1.17, 4.3.1.19). Catalysed by L-serine dehydratase: B6K69_16430; threonine dehydratase: B6K69_10825, B6K69_14490.
- L-Ornithine => L-Proline. L-Ornithine <=> L-Proline + Ammonia (R00671, EC 4.3.1.12). Catalysed by ornithine cyclodeaminase: B6K69_11065.
- (S)-1-Pyrroline-5-carboxylate => L-Proline. L-Proline + NAD+ <=> (S)-1-Pyrroline-5-carboxylate + NADH + H+ (R01248, EC 1.5.1.2). Catalysed by pyrroline-5-carboxylate reductase: B6K69_06725.
- O-Phospho-L-serine => L-Cysteine. O-Phospho-L-serine + Hydrogen sulfide <=> L-Cysteine + Orthophosphate (R07274, EC 2.5.1.47). Catalysed by cysteine synthase: B6K69_15300, B6K69_16985.
- L-Histidinol => L-Histidine. L-Histidinol + 2 NAD+ + H2O <=> L-Histidine + 2 NADH + 2 H+ (R01158, EC 1.1.1.23). Catalysed by histidinol dehydrogenase: B6K69_14960.
- L-Leucine <=> 4-Methyl-2-oxopentanoate. L-Leucine + 2-Oxoglutarate <=> 4-Methyl-2-oxopentanoate + L-Glutamate (R01090, EC 2.6.1.42). Catalysed by branched-chain amino acid aminotransferase: B6K69_11880.

[Modules complete in this genome]
- Valine/isoleucine biosynthesis, pyruvate => valine / 2-oxobutanoate => isoleucine (M00019)
- Serine biosynthesis, glycerate-3P => serine (M00020)
- Cysteine biosynthesis, serine => cysteine (M00021)
- Shikimate pathway, phosphoenolpyruvate + erythrose-4P => chorismate (M00022)
- Tryptophan biosynthesis, chorismate => tryptophan (M00023)
- Ornithine biosynthesis, glutamate => ornithine (M00028)
- Citrate cycle, first carbon oxidation, oxaloacetate => 2-oxoglutarate (M00010)
- Glycolysis, core module involving three-carbon compounds (M00002)
- PRPP biosynthesis, ribose-5P => PRPP (M00005)
- Pentose phosphate pathway, non-oxidative phase, fructose-6P => ribose-5P (M00007)
- Proline biosynthesis, glutamate => proline (M00015)
- Lysine biosynthesis, succinyl-DAP pathway, aspartate => lysine (M00016)
- Isoleucine biosynthesis, threonine => 2-oxobutanoate => isoleucine (M00570)
- Leucine biosynthesis, 2-oxoisovalerate => 2-oxoisocaproate (M00432)
- Arginine biosynthesis, ornithine => arginine (M00844)
